Skeletal Muscle ['T1(81365)'] (ACabbia/tissueModels-distance): Cofactor and Prosthetic Group Biosynthesis
Organism: an organism or community that the file does not name
21 reactions and 23 genes.
The model file names no subsystems; reactions are grouped by the subsystem or pathway that their identifiers have in BiGG, VMH, KEGG or MetaCyc, so a group may be only a fragment of its pathway.

1. aspartate 1-decarboxylase, EC 4.1.1.11, 4.1.1.15
   L-aspartate(1-) + proton → beta-alanine + carbon dioxide  (cytoplasm)
   Genes: HGNC:4092

2. dihydrofolate reductase, EC 1.5.1.3
   dihydrofolate(2-) + proton + NADPH(4-) ⇌ NADP(3-) + (6S)-5,6,7,8-tetrahydrofolate(2-)  (cytoplasm)
   Genes: HGNC:2861

3. dephospho-CoA kinase, EC 2.7.1.24
   ATP(4-) + 3'-dephospho-CoA(2-) → ADP(3-) + coenzyme A(4-) + proton  (cytoplasm)
   Genes: HGNC:29932

4. Gamma-glutamylcysteine synthetase, EC 6.3.2.2
   ATP(4-) + L-cysteine + L-glutamate(1-) → ADP(3-) + L-gamma-glutamyl-L-cysteinate(1-) + proton + hydrogenphosphate  (cytoplasm)
   Genes: HGNC:4311 and HGNC:4312

5. glutathione synthetase, EC 6.3.2.3
   ATP(4-) + L-gamma-glutamyl-L-cysteinate(1-) + glycine → ADP(3-) + glutathionate(1-) + proton + hydrogenphosphate  (cytoplasm)
   Genes: HGNC:4624

6. NAD nucleosidase, EC 3.2.2.5, 3.2.2.6, 3.5.1.-
   water + NAD(1-) → ADP-D-ribose(2-) + proton + nicotinamide  (cytoplasm)

7. pantothenate kinase, EC 2.7.1.33
   ATP(4-) + pantothenic acid → (R)-4'-phosphonatopantothenate(3-) + ADP(3-) + proton  (cytoplasm)
   Genes: HGNC:15894 or HGNC:19365 or HGNC:19366 or HGNC:8598

8. porphobilinogen synthase, EC 4.2.1.24
   2 5-aminolevulinic acid → 2 water + proton + porphobilinogen(1-)  (cytoplasm)
   Genes: HGNC:395

9. hydroxymethylbilane synthase, EC 2.5.1.61, 4.3.1.8
   water + 4 porphobilinogen(1-) → preuroporphyrinogen(8-) + 4 ammonium  (cytoplasm)
   Genes: HGNC:4982

10. uroporphyrinogen-III synthase, EC 4.2.1.75
   preuroporphyrinogen(8-) → water + uroporphyrinogen III(8-)  (cytoplasm)
   Genes: HGNC:12592

11. uroporphyrinogen decarboxylase (uroporphyrinogen III), EC 4.1.1.37
   4 proton + uroporphyrinogen III(8-) → 4 carbon dioxide + coproporphyrinogen III(4-)  (cytoplasm)
   Genes: HGNC:12591

12. coproporphyrinogen oxidase (O2 required), EC 1.3.3.3
   coproporphyrinogen III(4-) + 2 proton + dioxygen → 2 carbon dioxide + 2 water + protoporphyrinogen(2-)  (cytoplasm)
   Genes: HGNC:2321

13. phosphopantothenoylcysteine decarboxylase, EC 4.1.1.36
   N-[(R)-4-phosphonatopantothenoyl]-L-cysteinate(3-) + proton → carbon dioxide + pantetheine 4'-phosphate(2-)  (cytoplasm)
   Genes: HGNC:28107

14. pyridoxamine kinase, EC 2.7.1.35
   ATP(4-) + pyridoxaminium(1+) → ADP(3-) + proton + pyridoxamine 5'-phosphate(1-)  (cytoplasm)
   Genes: HGNC:8819

15. pyridoxine kinase, EC 2.7.1.35
   ATP(4-) + pyridoxine → ADP(3-) + proton + pyridoxine 5'-phosphate(2-)  (cytoplasm)
   Genes: HGNC:8819

16. Pyridoxal 5-phosphate phosphatase, EC 3.1.3.74
   water + pyridoxal 5'-phosphate(2-) → hydrogenphosphate + pyridoxal  (cytoplasm)
   Genes: HGNC:30259

17. riboflavin kinase, EC 2.7.1.26
   ATP(4-) + riboflavin → ADP(3-) + FMN(3-) + proton  (cytoplasm)
   Genes: HGNC:30324

18. ribosylnicotinamide kinase, EC 2.7.1.22
   ATP(4-) + N-ribosylnicotinamide → ADP(3-) + proton + NMN(-)  (cytoplasm)
   Genes: HGNC:26057

19. isopentenyl-diphosphate D-isomerase, EC 5.3.3.2
   isopentenyl diphosphate(3-) ⇌ prenyl diphosphate(3-)  (cytoplasm)
   Genes: HGNC:23487 or HGNC:5387

20. dimethylallyltranstransferase, EC 2.5.1.1
   prenyl diphosphate(3-) + isopentenyl diphosphate(3-) → geranyl diphosphate(3-) + diphosphate(3-)  (cytoplasm)
   Genes: HGNC:4249

21. geranyltranstransferase, EC 2.5.1.10
   geranyl diphosphate(3-) + isopentenyl diphosphate(3-) → 2-trans,6-trans-farnesyl diphosphate(3-) + diphosphate(3-)  (cytoplasm)
   Genes: HGNC:4249